Cardiolipin Biosynthesis CL(i-12:0/i-16:0/a-25:0/i-12:0) (SMP0052451, PW053359)

Organism: Homo sapiens
Category: Disease

Summary:
Cardiolipin (CL) is an important component of the inner mitochondrial membrane where it constitutes about 20% of the total lipid composition. It is essential for the optimal function of numerous enzymes that are involved in mitochondrial energy metabolism. (Wikipedia) Cardiolipin biosynthesis occurs mainly in the mitochondria, but there also exists an alternative synthesis route for CDP-diacylglycerol that takes place in the endoplasmic reticulum. This second route may supplement this pathway. All membrane-localized enzymes are coloured dark green in the image. First, dihydroxyacetone phosphate (or glycerone phosphate) from glycolysis is used by the cytosolic enzyme glycerol-3-phosphate dehydrogenase [NAD(+)] to synthesize sn-glycerol 3-phosphate. Second, the mitochondrial outer membrane enzyme glycerol-3-phosphate acyltransferase esterifies an acyl-group to the sn-1 position of sn-glycerol 3-phosphate to form 1-acyl-sn-glycerol 3-phosphate (lysophosphatidic acid or LPA). Third, the enzyme 1-acyl-sn-glycerol-3-phosphate acyltransferase converts LPA into phosphatidic acid (PA or 1,2-diacyl-sn-glycerol 3-phosphate) by esterifying an acyl-group to the sn-2 position of the glycerol backbone. PA is then transferred to the inner mitochondrial membrane to continue cardiolipin synthesis. Fourth, magnesium-dependent phosphatidate cytidylyltransferase catalyzes the conversion of PA into CDP-diacylglycerol. Fifth, CDP-diacylglycerol--glycerol-3-phosphate 3-phosphatidyltransferase synthesizes phosphatidylglycerophosphate (PGP). Sixth, phosphatidylglycerophosphatase and protein-tyrosine phosphatase dephosphorylates PGP to form phosphatidylglycerol (PG). Last, cardiolipin synthase catalyzes the synthesis of cardiolipin by transferring a phosphatidyl group from a second CDP-diacylglycerol to PG. It requires a divalent metal cation cofactor. Newly synthesized cardiolipins undergo remodeling, a process carried out by the enzyme tafazzin. A mutated tafazzin gene disrupts this post-synthetic remodeling and causes Barth syndrome (BTHS), an X-linked human disease (PMID: 16973164). BTHS patients seem to lack acyl specificity and consequently, many potential cardiolipin species can exist (PMID: 16226238).

Steps:
1. NADH + Dihydroxyacetone phosphate + Hydrogen Ion => NAD + Glycerol 3-phosphate; catalysed by Glycerol-3-phosphate dehydrogenase [NAD(+)], cytoplasmic (GPD1)
2. Isododecanoyl-CoA + Glycerol 3-phosphate => Coenzyme A + LPA(i-12:0/0:0); catalysed by Glycerol-3-phosphate acyltransferase 1, mitochondrial (GPAM)
3. LPA(i-12:0/0:0) + Isohexadecanoyl-CoA => Coenzyme A + PA(i-12:0/i-16:0); catalysed by 1-acyl-sn-glycerol-3-phosphate acyltransferase epsilon (AGPAT5)
4. Cytidine triphosphate + PA(i-12:0/i-16:0) => CDP-DG(i-12:0/i-16:0) + Pyrophosphate; catalysed by Phosphatidate cytidylyltransferase 2 (CDS2); EC 2.7.7.41
5. CDP-DG(i-12:0/i-16:0) + Glycerol 3-phosphate => Cytidine monophosphate + PGP(i-12:0/i-16:0); catalysed by CDP-diacylglycerol--glycerol-3-phosphate 3-phosphatidyltransferase, mitochondrial (PGS1); EC 2.7.8.5
6. Water + PGP(i-12:0/i-16:0) => PG(i-12:0/i-16:0) + Phosphate; catalysed by Phosphatidylglycerophosphatase and protein-tyrosine phosphatase 1 (PTPMT1)
7. CDP-DG(a-25:0/i-12:0) + PG(i-12:0/i-16:0) => Cytidine monophosphate + CL(i-12:0/i-16:0/a-25:0/i-12:0); catalysed by Cardiolipin synthase (CRLS1)

Linked pathways:
Glycolysis via Dihydroxyacetone phosphate

Proteins:
Phosphatidate cytidylyltransferase 2 (CDS2, O95674); Cardiolipin synthase (CRLS1, Q9UJA2); CDP-diacylglycerol--glycerol-3-phosphate 3-phosphatidyltransferase, mitochondrial (PGS1, Q32NB8); Glycerol-3-phosphate acyltransferase 1, mitochondrial (GPAM, Q9HCL2); Glycerol-3-phosphate dehydrogenase [NAD(+)], cytoplasmic (GPD1, P21695); Phosphatidylglycerophosphatase and protein-tyrosine phosphatase 1 (PTPMT1, Q8WUK0); 1-acyl-sn-glycerol-3-phosphate acyltransferase epsilon (AGPAT5, Q9NUQ2)

Metabolites:
CDP-DG(a-25:0/i-12:0); CDP-DG(i-12:0/i-16:0); CL(i-12:0/i-16:0/a-25:0/i-12:0); Coenzyme A; Cytidine monophosphate; Cytidine triphosphate; Dihydroxyacetone phosphate; Glycerol 3-phosphate; Hydrogen Ion; Isododecanoyl-CoA; Isohexadecanoyl-CoA; LPA(i-12:0/0:0); NAD; NADH; PA(i-12:0/i-16:0); PG(i-12:0/i-16:0); PGP(i-12:0/i-16:0); Phosphate; Pyrophosphate; Water

References:
PMID 16678169, PMID 21173190, PMID 22409430, PMID 18238778, PMID 16460752, PMID 24549054, PMID 7772607, PMID 14702039, PMID 17974005